# Pyrimidine metabolism - Bacillus sp. KH172YL63
KEGG pathway back00240
Organism: Bacillus sp. KH172YL63 (Prokaryotes > Bacteria > Bacilli > Bacillus)
Derived from the reference map by orthology, which does not show that the pathway is active here.
Only part of this genome's gene assignments is listed here.
Class: Metabolism > Nucleotide metabolism

[Pyrimidine ribonucleotide biosynthesis, UMP => UDP/UTP,CDP/CTP (module M00052, partly present)]
Step 1: UMP <=> UDP. ATP + UMP <=> ADP + UDP (R00158, EC 2.7.4.22). Catalysed by uridylate kinase: smbA (KH172YL63_15170).
Step 2: UDP <=> UTP. Reaction R00156.
Step 3: UTP => CTP. ATP + UTP + Ammonia <=> ADP + Orthophosphate + CTP (R00571, EC 6.3.4.2). Catalysed by CTP synthase: pyrG (KH172YL63_40890). Alternatively: ATP + UTP + L-Glutamine + H2O <=> ADP + Orthophosphate + CTP + L-Glutamate (R00573, EC 6.3.4.2). Catalysed by CTP synthase: pyrG.
Step 4: CTP <=> CDP. Reaction R00570.

[Further reactions]
  (S)-Dihydroorotate <=> Orotate. (S)-Dihydroorotate + NAD+ <=> Orotate + H+ + NADH (R01869, EC 1.3.1.14). Catalysed by dihydroorotate dehydrogenase electron transfer subunit: pyrK (KH172YL63_14250); dihydroorotate dehydrogenase (NAD+) catalytic subunit: pyrD (KH172YL63_14260).
  Orotate + 5-Phospho-alpha-D-ribose 1-diphosphate <=> Orotidine 5'-phosphate. Orotidine 5'-phosphate + Diphosphate <=> Orotate + 5-Phospho-alpha-D-ribose 1-diphosphate (R01870, EC 2.4.2.10). Catalysed by orotate phosphoribosyltransferase: pyrE (KH172YL63_14280).
  dTMP => dTDP. ATP + dTMP <=> ADP + dTDP (R02094, EC 2.7.4.9). Catalysed by dTMP kinase: tmk (KH172YL63_00320).
  Uracil => UMP. UMP + Diphosphate <=> Uracil + 5-Phospho-alpha-D-ribose 1-diphosphate (R00966, EC 2.4.2.9). Catalysed by uracil phosphoribosyltransferase: upp (KH172YL63_40660).
  Uridine <=> Uracil. Uridine + Orthophosphate <=> Uracil + alpha-D-Ribose 1-phosphate (R01876, EC 2.4.2.2). Catalysed by pyrimidine-nucleoside phosphorylase: pdp (KH172YL63_27370).
  dUMP => dUDP. ATP + dUMP <=> ADP + dUDP (R02098, EC 2.7.4.9). Catalysed by dTMP kinase: tmk.
  Deoxyuridine <=> Uracil. Deoxyuridine + Orthophosphate <=> Uracil + 2-Deoxy-D-ribose 1-phosphate (R02484, EC 2.4.2.2). Catalysed by pyrimidine-nucleoside phosphorylase: pdp.
  Thymidine <=> Thymine + 2-Deoxy-D-ribose 1-phosphate. Thymidine + Orthophosphate <=> Thymine + 2-Deoxy-D-ribose 1-phosphate (R01570, EC 2.4.2.2). Catalysed by pyrimidine-nucleoside phosphorylase: pdp.
  dTTP => dTMP. dTTP + H2O <=> dTMP + Diphosphate (R11323, EC 3.6.1.-). Catalysed by nucleoside triphosphate pyrophosphatase: maf (KH172YL63_31290).
  UTP => UMP. UTP + H2O <=> UMP + Diphosphate (R00662, EC 3.6.1.-). Catalysed by nucleoside triphosphate pyrophosphatase: maf.
  CTP => CMP. CTP + H2O <=> CMP + Diphosphate (R00515, EC 3.6.1.-). Catalysed by nucleoside triphosphate pyrophosphatase: maf.
  Cytosine <=> Cytidine. Cytidine + Orthophosphate <=> Cytosine + alpha-D-Ribose 1-phosphate (R02296, EC 2.4.2.2). Catalysed by pyrimidine-nucleoside phosphorylase: pdp.
  Deoxycytidine => dCMP. ATP + Deoxycytidine <=> ADP + dCMP (R01666, EC 2.7.1.74). Catalysed by deoxyadenosine/deoxycytidine kinase: dck (KH172YL63_00170).
